One subsystem of 1496.6008.PATRIC.KEGGprot.bhi (csbl/cdifficile_diet_interactions), a genome-scale metabolic model of an organism or community that the file does not name: 3 reactions and 6 genes.
The model file names no subsystems; reactions are grouped by the subsystem or pathway that their identifiers have in BiGG, VMH, KEGG or MetaCyc, so a group may be only a fragment of its pathway.
The model names genes by KEGG entries, such as cdf:CD630_34630. These are probably homologs, not this organism's own genes.

- L-Alanine <=> D-Alanine in the cytosol. ALAR (EC 5.1.1.1), encoded by cdf:CD630_34630 or cth:Cthe_2697.
- 2 D-Alanine + ATP => ADP + Phosphate + H+ + Ala-Ala in the cytosol. ALAALAr (EC 6.3.2.4), encoded by cdf:CD630_14080 or mmn:midi_01206.
- (Ribitol phosphate)n + ATP + D-Alanine <=> O-D-Alanyl-poly(ribitol phosphate) + PPi + AMP + H+ in the cytosol. D-Alanine:poly(ribitol phosphate) ligase (AMP-forming) (EC 6.1.1.13), encoded by cdf:CD630_28530 or cdc:CD196_2695.

Genes: cdf:CD630_14080, mmn:midi_01206, cdf:CD630_34630, cth:Cthe_2697, cdf:CD630_28530, cdc:CD196_2695

Subsystem: D-Alanine metabolism